SRR9219891.asm1 (Gibbons-Lab/2021_microbiome_course_data): Glycerophospholipid metabolism (part 1 of 2)
Organism: an organism or community that the file does not name
163 reactions and 28 genes.
The model file names no subsystems; reactions are grouped by the subsystem or pathway that their identifiers have in BiGG, VMH, KEGG or MetaCyc, so a group may be only a fragment of its pathway.

- 2-Acyl-sn-glycero-3-phosphoglycerol (n-C16:1) + Cis-hexadec-9-enoyl-[acyl-carrier protein] (n-C16:1) => Acyl carrier protein + Phosphatidylglycerol (dihexadec-9-enoyl, n-C16:1) in the cytosol. 2 acyl acyl carrier protein glycerophospho glycerol acyltransferase  n C160, encoded by k141_61_38.
- 2-Acyl-sn-glycero-3-phosphoethanolamine (n-C16:1) + Cis-hexadec-9-enoyl-[acyl-carrier protein] (n-C16:1) => Acyl carrier protein + Phosphatidylethanolamine (dihexadec-9enoyl, n-C16:1) in the cytosol. 2 acyl acyl carrier protein glycerophospho glycerol acyltransferase  n C160, encoded by k141_61_38.
- 2-Acyl-sn-glycero-3-phosphoethanolamine (n-C14:0) + ATP + Tetradecanoate (n-C14:0) => AMP + Phosphatidylethanolamine (ditetradecanoyl, n-C14:0) + Diphosphate in the cytosol. 2-acyl-glycerophospho-ethanolamine acyltransferase (n-C14:0), encoded by k141_61_39. MetaNetX MNXR94758.
- 2-Acyl-sn-glycero-3-phosphoethanolamine (n-C16:0) + ATP + Hexadecanoate (n-C16:0) => AMP + Phosphatidylethanolamine (dihexadecanoyl, n-C16:0) + Diphosphate in the cytosol. 2-acyl-glycerophospho-ethanolamine acyltransferase (n-C16:0) (EC 2.3.1.40), encoded by k141_61_39. MetaNetX MNXR94760.
- 2-Acyl-sn-glycero-3-phosphoethanolamine (n-C18:0) + ATP + Octadecanoate (n-C18:0) => AMP + Phosphatidylethanolamine (dioctadecanoyl, n-C18:0) + Diphosphate in the cytosol. 2-acyl-glycerophospho-ethanolamine acyltransferase (n-C18:0) (EC 2.3.1.40), encoded by k141_61_39. MetaNetX MNXR94762.
- 2-Acyl-sn-glycero-3-phosphoethanolamine (n-C18:1) + ATP + Octadecenoate (n-C18:1) => AMP + Phosphatidylethanolamine (dioctadec-11-enoyl, n-C18:1) + Diphosphate in the cytosol. 2-acyl-glycerophospho-ethanolamine acyltransferase (n-C18:1), encoded by k141_61_39. MetaNetX MNXR94763.
- 2-Acyl-sn-glycero-3-phosphoglycerol (n-C14:0) + ATP + Tetradecanoate (n-C14:0) => AMP + Phosphatidylglycerol (ditetradecanoyl, n-C14:0) + Diphosphate in the cytosol. 2-acyl-glycerophospho-glycerol acyltransferase (n-C14:0), encoded by k141_61_39. MetaNetX MNXR94772.
- 2-Acyl-sn-glycero-3-phosphoglycerol (n-C16:0) + ATP + Hexadecanoate (n-C16:0) => AMP + Phosphatidylglycerol (dihexadecanoyl, n-C16:0) + Diphosphate in the cytosol. 2-acyl-glycerophospho-glycerol acyltransferase (n-C16:0), encoded by k141_61_39. MetaNetX MNXR94774.
- 2 Phosphatidylglycerol (dihexadecanoyl, n-C16:0) <=> Cardiolipin (tetrahexadecanoyl, n-C16:0) + Glycerol in the cytosol. Cardiolipin synthase (n-C16:0), encoded by k141_117_85 or k141_40_181. MetaNetX MNXR96784.
- 2-Acyl-sn-glycero-3-phosphoglycerol (n-C18:0) + ATP + Octadecanoate (n-C18:0) => AMP + Phosphatidylglycerol (dioctadecanoyl, n-C18:0) + Diphosphate in the cytosol. 2-acyl-glycerophospho-glycerol acyltransferase (n-C18:0), encoded by k141_61_39. MetaNetX MNXR94776.
- 2-Acyl-sn-glycero-3-phosphoglycerol (n-C18:1) + ATP + Octadecenoate (n-C18:1) => AMP + Phosphatidylglycerol (dioctadec-11-enoyl, n-C18:1) + Diphosphate in the cytosol. 2-acyl-glycerophospho-glycerol acyltransferase (n-C18:1), encoded by k141_61_39. MetaNetX MNXR94777.
- Dodecanoyl-ACP (n-C12:0ACP) + H+ + Phosphate => Acyl carrier protein + Dodecanoly-phosphate (n-C12:0) in the cytosol. Acyl-(acyl carrier protein):phosphate acyltransferase (C12:0), encoded by k141_40_418 or (k141_40_414 and k141_40_418). MetaNetX MNXR95395.
- Dodecanoly-phosphate (n-C12:0) + Glycerol 3-phosphate => 1-dodecanoyl-sn-glycerol 3-phosphate + H+ + Phosphate in the cytosol. Acyl-phosphate:glycerol-3-phosphate acyltransferase (C12:0), encoded by k141_94_198. MetaNetX MNXR95869.
- 1-dodecanoyl-sn-glycerol 3-phosphate + Dodecanoyl-ACP (n-C12:0ACP) => Acyl carrier protein + 1,2-didodecanoyl-sn-glycerol 3-phosphate in the cytosol. 1-tetradecanoyl-sn-glycerol 3-phosphate O-acyltransferase (n-C12:0) (EC 2.3.1.51), encoded by k141_94_246. MetaNetX MNXR95558.
- CTP + H+ + 1,2-didodecanoyl-sn-glycerol 3-phosphate => CDP-1,2-didodecanoylglycerol + Diphosphate in the cytosol. CDP-diacylglycerol synthetase (n-C12:0) (EC 2.7.7.41), encoded by k141_102_68. MetaNetX MNXR97154.
- CDP-1,2-didodecanoylglycerol + H2O => CMP + 2 H+ + 1,2-didodecanoyl-sn-glycerol 3-phosphate in the cytosol. CDP-Diacylglycerol pyrophostatase (n-C12:0) (EC 3.6.1.26), encoded by k141_62_64. MetaNetX MNXR96500.
- H2O + 1,2-didodecanoyl-sn-glycerol 3-phosphate => 1,2-Diacyl-sn-glycerol (didodecanoyl, n-C12:0) + Phosphate in the cytosol. Phosphatidate phosphatase (n-C12:0), encoded by k141_40_78. MetaNetX MNXR102347.
- 1,2-Diacyl-sn-glycerol (didodecanoyl, n-C12:0) + ATP => ADP + H+ + 1,2-didodecanoyl-sn-glycerol 3-phosphate in the cytosol. Diacylglycerol kinase (n-C12:0), encoded by k141_44_52. MetaNetX MNXR97091.
- CDP-1,2-didodecanoylglycerol + Glycerol 3-phosphate => CMP + H+ + Phosphatidylglycerophosphate (didodecanoyl, n-C12:0) in the cytosol. Phosphatidylglycerol synthase (n-C12:0) (EC 2.7.8.5), encoded by k141_68_104. MetaNetX MNXR102589.
- H2O + Phosphatidylglycerophosphate (didodecanoyl, n-C12:0) => Phosphatidylglycerol (didodecanoyl, n-C12:0) + Phosphate in the cytosol. Phosphatidylglycerol phosphate phosphatase (n-C14:0) (EC 3.1.3.27), encoded by k141_22_85 or k141_40_78. MetaNetX MNXR102560.
- CDP-1,2-didodecanoylglycerol + L-Serine => CMP + H+ + Phosphatidylserine (didodecanoyl, n-C12:0) in the cytosol. Phosphatidylserine syntase (n-C12:0) (EC 2.7.8.8), encoded by k141_60_313. MetaNetX MNXR103266.
- H+ + Phosphatidylserine (didodecanoyl, n-C12:0) => CO2 + Phosphatidylethanolamine (didodecanoyl, n-C12:0) in the cytosol. Phosphatidylserine decarboxylase (n-C12:0) (EC 4.1.1.65), encoded by k141_86_91. MetaNetX MNXR103229.
- Dodecanoly-phosphate (n-C12:0) + H2O => Dodecanoate (n-C12:0) + 2 H+ + Phosphate in the cytosol. Acylphosphatase (C12:0), encoded by k141_40_521. MetaNetX MNXR95876.
- 2-Acyl-sn-glycero-3-phosphoethanolamine (n-C12:0) + ATP + Dodecanoate (n-C12:0) => AMP + Phosphatidylethanolamine (didodecanoyl, n-C12:0) + Diphosphate in the cytosol. 2-acyl-glycerophospho-ethanolamine acyltransferase (n-C12:0), encoded by k141_61_39. MetaNetX MNXR94757.
- 2-Acyl-sn-glycero-3-phosphoglycerol (n-C12:0) + ATP + Dodecanoate (n-C12:0) => AMP + Phosphatidylglycerol (didodecanoyl, n-C12:0) + Diphosphate in the cytosol. 2-acyl-glycerophospho-glycerol acyltransferase (n-C12:0), encoded by k141_61_39. MetaNetX MNXR94771.
- H+ + Phosphate + Cis-tetradec-7-enoyl-[acyl-carrier protein] (n-C14:1) => Acyl carrier protein + Tetradecanoyl-phosphate (n-C14:1) in the cytosol. Acyl-(acyl carrier protein):phosphate acyltransferase (C14:1), encoded by k141_40_418 or (k141_40_414 and k141_40_418). MetaNetX MNXR95397.
- Glycerol 3-phosphate + Tetradecanoyl-phosphate (n-C14:1) => 1-tetradec-7-enoyl-sn-glycerol 3-phosphate + H+ + Phosphate in the cytosol. Acyl-phosphate:glycerol-3-phosphate acyltransferase (C14:1), encoded by k141_94_198. MetaNetX MNXR95871.
- 1-tetradec-7-enoyl-sn-glycerol 3-phosphate + Cis-tetradec-7-enoyl-[acyl-carrier protein] (n-C14:1) => Acyl carrier protein + 1,2-ditetradec-7-enoyl-sn-glycerol 3-phosphate in the cytosol. 1-tetradec-7-enoyl-sn-glycerol 3-phosphate O-acyltransferase (n-C14:1) (EC 2.3.1.51), encoded by k141_94_246. MetaNetX MNXR95560.
- CTP + H+ + 1,2-ditetradec-7-enoyl-sn-glycerol 3-phosphate => CDP-1,2-ditetradec-7-enoylglycerol + Diphosphate in the cytosol. CDP-diacylglycerol synthetase (n-C14:1) (EC 2.7.7.41), encoded by k141_102_68. MetaNetX MNXR97156.
- CDP-1,2-ditetradec-7-enoylglycerol + H2O => CMP + 2 H+ + 1,2-ditetradec-7-enoyl-sn-glycerol 3-phosphate in the cytosol. CDP-Diacylglycerol pyrophostatase (n-C14:1) (EC 3.6.1.26), encoded by k141_62_64. MetaNetX MNXR96502.
- H2O + 1,2-ditetradec-7-enoyl-sn-glycerol 3-phosphate => 1,2-Diacyl-sn-glycerol (ditetradec-7-enoyl, n-C14:1) + Phosphate in the cytosol. Phosphatidate phosphatase (n-C14:1), encoded by k141_40_78. MetaNetX MNXR102349.
- 1,2-Diacyl-sn-glycerol (ditetradec-7-enoyl, n-C14:1) + ATP => ADP + H+ + 1,2-ditetradec-7-enoyl-sn-glycerol 3-phosphate in the cytosol. Diacylglycerol kinase (n-C14:1), encoded by k141_44_52. MetaNetX MNXR97093.
- CDP-1,2-ditetradec-7-enoylglycerol + Glycerol 3-phosphate => CMP + H+ + Phosphatidylglycerophosphate (ditetradec-7-enoyl, n-C14:1) in the cytosol. Phosphatidylglycerol synthase (n-C14:1), encoded by k141_68_104. MetaNetX MNXR102591.
- H2O + Phosphatidylglycerophosphate (ditetradec-7-enoyl, n-C14:1) => Phosphatidylglycerol (ditetradec-7-enoyl, n-C14:1) + Phosphate in the cytosol. Phosphatidylglycerol phosphate phosphatase (n-C14:1), encoded by k141_22_85 or k141_40_78. MetaNetX MNXR102562.
- CDP-1,2-ditetradec-7-enoylglycerol + L-Serine => CMP + H+ + Phosphatidylserine (ditetradec-7-enoyl, n-C14:1) in the cytosol. Phosphatidylserine syntase (n-C14:1), encoded by k141_60_313. MetaNetX MNXR103268.
- H+ + Phosphatidylserine (ditetradec-7-enoyl, n-C14:1) => CO2 + Phosphatidylethanolamine (ditetradec-7-enoyl, n-C14:1) in the cytosol. Phosphatidylserine decarboxylase (n-C14:1), encoded by k141_86_91. MetaNetX MNXR103231.
- H2O + Tetradecanoyl-phosphate (n-C14:1) => 2 H+ + Phosphate + Tetradecenoate (n-C14:1) in the cytosol. Acylphosphatase (C14:1), encoded by k141_40_521. MetaNetX MNXR95878.
- 2-Acyl-sn-glycero-3-phosphoethanolamine (n-C14:1) + ATP + Tetradecenoate (n-C14:1) => AMP + Phosphatidylethanolamine (ditetradec-7-enoyl, n-C14:1) + Diphosphate in the cytosol. 2-acyl-glycerophospho-ethanolamine acyltransferase (n-C14:1), encoded by k141_61_39. MetaNetX MNXR94759.
- 2-Acyl-sn-glycero-3-phosphoglycerol (n-C14:1) + ATP + Tetradecenoate (n-C14:1) => AMP + Phosphatidylglycerol (ditetradec-7-enoyl, n-C14:1) + Diphosphate in the cytosol. 2-acyl-glycerophospho-glycerol acyltransferase (n-C14:1), encoded by k141_61_39. MetaNetX MNXR94773.
- H+ + Cis-hexadec-9-enoyl-[acyl-carrier protein] (n-C16:1) + Phosphate => Acyl carrier protein + Hexadecanoyl-phosphate (n-C16:1) in the cytosol. Acyl-(acyl carrier protein):phosphate acyltransferase (C16:1), encoded by k141_40_418 or (k141_40_414 and k141_40_418). MetaNetX MNXR95399.
- Glycerol 3-phosphate + Hexadecanoyl-phosphate (n-C16:1) => 1-hexadec-9-enoyl-sn-glycerol 3-phosphate + H+ + Phosphate in the cytosol. Acyl-phosphate:glycerol-3-phosphate acyltransferase (C16:1), encoded by k141_94_198. MetaNetX MNXR95873.
- 1-hexadec-9-enoyl-sn-glycerol 3-phosphate + Cis-hexadec-9-enoyl-[acyl-carrier protein] (n-C16:1) => Acyl carrier protein + 1,2-dihexadec-9-enoyl-sn-glycerol 3-phosphate in the cytosol. 1-hexadec-7-enoyl-sn-glycerol 3-phosphate O-acyltransferase (n-C16:1) (EC 2.3.1.51), encoded by k141_94_246. MetaNetX MNXR95564.
- CTP + H+ + 1,2-dihexadec-9-enoyl-sn-glycerol 3-phosphate => CDP-1,2-dihexadec-9-enoylglycerol + Diphosphate in the cytosol. CDP-diacylglycerol synthetase (n-C16:1) (EC 2.7.7.41), encoded by k141_102_68. MetaNetX MNXR97159.
- CDP-1,2-dihexadec-9-enoylglycerol + H2O => CMP + 2 H+ + 1,2-dihexadec-9-enoyl-sn-glycerol 3-phosphate in the cytosol. CDP-Diacylglycerol pyrophostatase (n-C16:1) (EC 3.6.1.26), encoded by k141_62_64. MetaNetX MNXR96505.
- H2O + 1,2-dihexadec-9-enoyl-sn-glycerol 3-phosphate => 1,2-Diacyl-sn-glycerol (dihexadec-9-enoyl, n-C16:1) + Phosphate in the cytosol. Phosphatidate phosphatase (n-C16:1), encoded by k141_40_78. MetaNetX MNXR102353.
- 1,2-Diacyl-sn-glycerol (dihexadec-9-enoyl, n-C16:1) + ATP => ADP + H+ + 1,2-dihexadec-9-enoyl-sn-glycerol 3-phosphate in the cytosol. Diacylglycerol kinase (n-C16:1), encoded by k141_44_52. MetaNetX MNXR97097.
- CDP-1,2-dihexadec-9-enoylglycerol + Glycerol 3-phosphate => CMP + H+ + Phosphatidylglycerophosphate (dihexadec-9-enoyl, n-C16:1) in the cytosol. Phosphatidylglycerol synthase (n-C16:1) (EC 2.7.8.5), encoded by k141_68_104. MetaNetX MNXR102594.
- H2O + Phosphatidylglycerophosphate (dihexadec-9-enoyl, n-C16:1) => Phosphatidylglycerol (dihexadec-9-enoyl, n-C16:1) + Phosphate in the cytosol. Phosphatidylglycerol phosphate phosphatase (n-C16:1) (EC 3.1.3.27), encoded by k141_22_85 or k141_40_78. MetaNetX MNXR102565.
- CDP-1,2-dihexadec-9-enoylglycerol + L-Serine => CMP + H+ + Phosphatidylserine (dihexadec-9-enoyl, n-C16:1) in the cytosol. Phosphatidylserine syntase (n-C16:1) (EC 2.7.8.8), encoded by k141_60_313. MetaNetX MNXR103270.
- H+ + Phosphatidylserine (dihexadec-9-enoyl, n-C16:1) => CO2 + Phosphatidylethanolamine (dihexadec-9enoyl, n-C16:1) in the cytosol. Phosphatidylserine decarboxylase (n-C16:1) (EC 4.1.1.65), encoded by k141_86_91. MetaNetX MNXR103233.
- H2O + Hexadecanoyl-phosphate (n-C16:1) => 2 H+ + Hexadecenoate (n-C16:1) + Phosphate in the cytosol. Acylphosphatase (C16:1), encoded by k141_40_521. MetaNetX MNXR95880.
- 2-Acyl-sn-glycero-3-phosphoethanolamine (n-C16:1) + ATP + Hexadecenoate (n-C16:1) => AMP + Phosphatidylethanolamine (dihexadec-9enoyl, n-C16:1) + Diphosphate in the cytosol. 2-acyl-glycerophospho-ethanolamine acyltransferase (n-C16:1), encoded by k141_61_39. MetaNetX MNXR94761.
- 2-Acyl-sn-glycero-3-phosphoglycerol (n-C16:1) + ATP + Hexadecenoate (n-C16:1) => AMP + Phosphatidylglycerol (dihexadec-9-enoyl, n-C16:1) + Diphosphate in the cytosol. 2-acyl-glycerophospho-glycerol acyltransferase (n-C16:1), encoded by k141_61_39. MetaNetX MNXR94775.
- Acetol cytosol + H+ + Nicotinamide adenine dinucleotide - reduced => (R)-Propane-1,2-diol + Nicotinamide adenine dinucleotide in the cytosol. Aldose reductase (acetol), encoded by k141_62_93. MetaNetX MNXR95790.
- Sn-Glycero-3-phosphocholine + H2O => Choline + Glycerol 3-phosphate + H+ in the cytosol. Glycerophosphodiester phosphodiesterase (Glycerophosphocholine) (EC 3.1.4.2, 3.1.4.46), encoded by k141_28_81 or k141_60_6. Rhea 16061, 16062; KEGG R01030; MetaNetX MNXR100410.
- Dodecanoyl-ACP (n-C12:0ACP) + Glycerol 3-phosphate => 1-dodecanoyl-sn-glycerol 3-phosphate + Acyl carrier protein in the cytosol. Glycerol-3-phosphate acyltransferase (C12:0) (EC 2.3.1.15), encoded by k141_40_418 or k141_44_53 or (k141_40_414 and k141_44_53). MetaNetX MNXR99854.
- Glycerol 3-phosphate + Cis-tetradec-7-enoyl-[acyl-carrier protein] (n-C14:1) => 1-tetradec-7-enoyl-sn-glycerol 3-phosphate + Acyl carrier protein in the cytosol. Glycerol-3-phosphate acyltransferase (C14:1) (EC 2.3.1.15), encoded by k141_44_53 or (k141_40_414 and k141_44_53). MetaNetX MNXR99856.
- Glycerol 3-phosphate + Cis-hexadec-9-enoyl-[acyl-carrier protein] (n-C16:1) => 1-hexadec-9-enoyl-sn-glycerol 3-phosphate + Acyl carrier protein in the cytosol. Glycerol-3-phosphate acyltransferase (C16:1) (EC 2.3.1.15), encoded by k141_40_418 or k141_44_53 or (k141_40_414 and k141_44_53). MetaNetX MNXR99859.
- Dihydroxyacetone phosphate + H+ + Nicotinamide adenine dinucleotide - reduced <=> Glycerol 3-phosphate + Nicotinamide adenine dinucleotide in the cytosol. Glycerol 3 phosphate dehydrogenase  NAD (EC 1.1.1.8, 1.1.1.94), encoded by k141_95_70. Rhea 11092, 11093; KEGG R00842; MetaNetX MNXR99876.
- Glycerol 3-phosphate + Menaquinone 7 => Dihydroxyacetone phosphate + Menaquinol 7 in the cytosol. Glycerol 3 phosphate dehydrogenase  menaquinone 7, encoded by k141_28_102. MetaNetX MNXR99879.
- CDP-1,2-ditetradecanoylglycerol + Glycerol 3-phosphate => CMP + H+ + Phosphatidylglycerophosphate (ditetradecanoyl, n-C14:0) in the cytosol. Phosphatidylglycerol synthase (n-C14:0), encoded by k141_68_104. MetaNetX MNXR102590.
- H2O + Phosphatidylglycerophosphate (ditetradecanoyl, n-C14:0) => Phosphatidylglycerol (ditetradecanoyl, n-C14:0) + Phosphate in the cytosol. Phosphatidylglycerol phosphate phosphatase (n-C14:0), encoded by k141_22_85 or k141_40_78. MetaNetX MNXR102561.
- CDP-1,2-dihexadecanoylglycerol + Glycerol 3-phosphate => CMP + H+ + Phosphatidylglycerophosphate (dihexadecanoyl, n-C16:0) in the cytosol. Phosphatidylglycerol synthase (n-C16:0) (EC 2.7.8.5), encoded by k141_68_104. MetaNetX MNXR102592.
- H2O + Phosphatidylglycerophosphate (dihexadecanoyl, n-C16:0) => Phosphatidylglycerol (dihexadecanoyl, n-C16:0) + Phosphate in the cytosol. Phosphatidylglycerol phosphate phosphatase (n-C16:0) (EC 3.1.3.27), encoded by k141_22_85 or k141_40_78. MetaNetX MNXR102563.
- CDP-1,2-dioctadecanoylglycerol + Glycerol 3-phosphate => CMP + H+ + Phosphatidylglycerophosphate (dioctadecanoyl, n-C18:0) in the cytosol. Phosphatidylglycerol synthase (n-C18:0) (EC 2.7.8.5), encoded by k141_68_104. MetaNetX MNXR102595.
- H2O + Phosphatidylglycerophosphate (dioctadecanoyl, n-C18:0) => Phosphatidylglycerol (dioctadecanoyl, n-C18:0) + Phosphate in the cytosol. Phosphatidylglycerol phosphate phosphatase (n-C18:0) (EC 3.1.3.27), encoded by k141_22_85 or k141_40_78. MetaNetX MNXR102566.
- CDP-1,2-dioctadec-11-enoylglycerol + Glycerol 3-phosphate => CMP + H+ + Phosphatidylglycerophosphate (dioctadec-11-enoyl, n-C18:1) in the cytosol. Phosphatidylglycerol synthase (n-C18:1) (EC 2.7.8.5), encoded by k141_68_104. MetaNetX MNXR102596.
- H2O + Phosphatidylglycerophosphate (dioctadec-11-enoyl, n-C18:1) => Phosphatidylglycerol (dioctadec-11-enoyl, n-C18:1) + Phosphate in the cytosol. Phosphatidylglycerol phosphate phosphatase (n-C18:1) (EC 3.1.3.27), encoded by k141_22_85 or k141_40_78. MetaNetX MNXR102567.
- Sn-Glycero-3-phosphocholine + H2O => Choline + Glycerol 3-phosphate + H+ in the periplasm. Glycerophosphodiester phosphodiesterase (Glycerophosphocholine) (EC 3.1.4.2, 3.1.4.46), encoded by k141_60_6. Rhea 16061, 16062; KEGG R01030; MetaNetX MNXR100410.
- Glycerophosphoserine + H2O => Glycerol 3-phosphate + H+ + L-Serine in the cytosol. Glycerophosphodiester phosphodiesterase (Glycerophosphoserine) (EC 3.1.4.46), encoded by k141_28_81 or k141_60_6. Rhea 29875, 29876; MetaNetX MNXR100412.
- Glycerophosphoserine + H2O => Glycerol 3-phosphate + H+ + L-Serine in the periplasm. Glycerophosphodiester phosphodiesterase (Glycerophosphoserine) (EC 3.1.4.46), encoded by k141_60_6. Rhea 29875, 29876; MetaNetX MNXR100412.
- Sn-Glycero-3-phospho-1-inositol + H2O => Glycerol 3-phosphate + H+ + Myo-Inositol in the cytosol. Glycerophosphodiester phosphodiesterase (Glycerophosphoinositol) (EC 3.1.4.44), encoded by k141_28_81 or k141_60_6. Rhea 16501, 16502; KEGG R01193; MetaNetX MNXR100414.
- Sn-Glycero-3-phospho-1-inositol + H2O => Glycerol 3-phosphate + H+ + Myo-Inositol in the periplasm. Glycerophosphodiester phosphodiesterase (Glycerophosphoinositol) (EC 3.1.4.44), encoded by k141_60_6. Rhea 16501, 16502; KEGG R01193; MetaNetX MNXR100414.
- 2-dodecanoyl-sn-glycerol 3-phosphate + H2O => Dodecanoate (n-C12:0) + Glycerol 3-phosphate + 2 H+ in the cytosol. Lysophospholipase L2 (2-acylglycerophosphotidate, n-C12:0) (EC 3.1.1.5), encoded by k141_97_57. MetaNetX MNXR101162.
- 2-tetradec-7-enoyl-sn-glycerol 3-phosphate + H2O => Glycerol 3-phosphate + 2 H+ + Tetradecenoate (n-C14:1) in the cytosol. Lysophospholipase L2 (2-acylglycerophosphotidate, n-C14:1) (EC 3.1.1.5), encoded by k141_97_57. MetaNetX MNXR101164.
- 2-hexadec-9-enoyl-sn-glycerol 3-phosphate + H2O => Glycerol 3-phosphate + 2 H+ + Hexadecenoate (n-C16:1) in the cytosol. Lysophospholipase L2 (2-acylglycerophosphotidate, n-C16:1), encoded by k141_97_57. MetaNetX MNXR101166.
- 2-Acyl-sn-glycero-3-phosphoethanolamine (n-C12:0) + H2O => Dodecanoate (n-C12:0) + Sn-Glycero-3-phosphoethanolamine + H+ in the cytosol. Lysophospholipase L2 (2-acylglycerophosphoethanolamine, n-C12:0), encoded by k141_97_57. MetaNetX MNXR101183.
- Sn-Glycero-3-phosphoethanolamine + H2O => Ethanolamine + Glycerol 3-phosphate + H+ in the cytosol. Glycerophosphodiester phosphodiesterase (Glycerophosphoethanolamine) (EC 3.1.4.2, 3.1.4.46), encoded by k141_28_81 or k141_60_6. Rhea 29319, 29320; KEGG R01470; MetaNetX MNXR100411.
- 2-Acyl-sn-glycero-3-phosphoethanolamine (n-C14:1) + H2O => Sn-Glycero-3-phosphoethanolamine + H+ + Tetradecenoate (n-C14:1) in the cytosol. Lysophospholipase L2 (2-acylglycerophosphoethanolamine, n-C14:1), encoded by k141_97_57. MetaNetX MNXR101185.
- 2-Acyl-sn-glycero-3-phosphoethanolamine (n-C16:1) + H2O => Sn-Glycero-3-phosphoethanolamine + H+ + Hexadecenoate (n-C16:1) in the cytosol. Lysophospholipase L2 (2-acylglycerophosphoethanolamine, n-C16:1), encoded by k141_97_57. MetaNetX MNXR101187.
- 2-Acyl-sn-glycero-3-phosphoglycerol (n-C12:0) + H2O => Dodecanoate (n-C12:0) + Glycerophosphoglycerol + H+ in the cytosol. Lysophospholipase L2 (2-acylglycerophosphoglycerol, n-C12:0), encoded by k141_97_57. MetaNetX MNXR101190.
- Glycerophosphoglycerol + H2O => Glycerol 3-phosphate + Glycerol + H+ in the cytosol. Glycerophosphodiester phosphodiesterase (Glycerophosphoglycerol) (EC 3.1.4.46), encoded by k141_28_81 or k141_60_6. MetaNetX MNXR100413.